A KEGG organism pathway
Organism: Xanthomonas sacchari (Prokaryotes > Bacteria > other Gammaproteobacteria > Xanthomonas) (part 6 of 8)
Projected from a reference pathway through KEGG orthologs, so not all of it need apply to this organism.

Further reactions
* Crotonoyl-CoA <=> Butanoyl-CoA. Butanoyl-CoA + NAD+ <=> Crotonoyl-CoA + NADH + H+ (R01171, EC 1.3.1.44). Catalysed by enoyl-[acyl-carrier protein] reductase / trans-2-enoyl-CoA reductase (NAD+): SB85_12820.
* 3-Oxopropanoate <=> beta-Alanine. L-Alanine + 3-Oxopropanoate <=> Pyruvate + beta-Alanine (R00907, EC 2.6.1.18). Catalysed by beta-alanine--pyruvate transaminase: SB85_04735.
* 3-Oxopropanoate <=> beta-Alanine. beta-Alanine + 2-Oxoglutarate <=> 3-Oxopropanoate + L-Glutamate (R00908, EC 2.6.1.19). Catalysed by 4-aminobutyrate aminotransferase / (S)-3-amino-2-methylpropionate transaminase / 5-aminovalerate transaminase: SB85_20200.
* Propanoyl-CoA <=> 2-Methylacetoacetyl-CoA. Propanoyl-CoA + Acetyl-CoA <=> CoA + 2-Methylacetoacetyl-CoA (R00927, EC 2.3.1.16). Catalysed by acetyl-CoA acyltransferase: SB85_02865.
* Propanoyl-CoA <=> Enzyme N6-(S-propyldihydrolipoyl)lysine. Propanoyl-CoA + Enzyme N6-(dihydrolipoyl)lysine <=> CoA + Enzyme N6-(S-propyldihydrolipoyl)lysine (R10998, EC 2.3.1.168). Catalysed by 2-oxoisovalerate dehydrogenase E2 component (dihydrolipoyl transacylase): SB85_15705.
* 2,5-Dichloro-4-oxohex-2-enedioate <=> 2,5-Dichloro-carboxymethylenebut-2-en-4-olide. 2,5-Dichloro-carboxymethylenebut-2-en-4-olide + H2O <=> 2,5-Dichloro-4-oxohex-2-enedioate (R06835, EC 3.1.1.45). Catalysed by carboxymethylenebutenolidase: SB85_05860.
* L-Glutamate <=> L-Glutamine. L-Glutamine + H2O <=> L-Glutamate + Ammonia (R00256, EC 6.3.5.5). Catalysed by carbamoyl-phosphate synthase large subunit: carB; carbamoyl-phosphate synthase small subunit: SB85_01400.
* 2-Oxoglutaramate <=> 2-Oxoglutarate. 2-Oxoglutaramate + H2O <=> 2-Oxoglutarate + Ammonia (R00269, EC 3.5.1.3). Catalysed by omega-amidase: SB85_18430.
* 2-Oxoglutarate <=> L-Glutamate. 2 L-Glutamate + NADP+ <=> L-Glutamine + 2-Oxoglutarate + NADPH + H+ (R00114, EC 1.4.1.13). Catalysed by glutamate synthase (NADPH) large chain: gltB; glutamate synthase (NADPH) small chain: SB85_13435.
* L-Glutamate <=> (S)-1-Pyrroline-5-carboxylate. (S)-1-Pyrroline-5-carboxylate + NAD+ + 2 H2O <=> L-Glutamate + NADH + H+ (R00707, EC 1.2.1.88). Catalysed by RHH-type transcriptional regulator, proline utilization regulon repressor / proline dehydrogenase / delta 1-pyrroline-5-carboxylate dehydrogenase: SB85_15070.
* 2-Oxoglutarate <=> L-Glutamate. L-Glutamate + NAD+ + H2O <=> 2-Oxoglutarate + Ammonia + NADH + H+ (R00243, EC 1.4.1.2). Catalysed by glutamate dehydrogenase: SB85_03360.
* Glyoxylate <=> Glycolate. Glycolate + NADP+ <=> Glyoxylate + NADPH + H+ (R00465, EC 1.1.1.79). Catalysed by glyoxylate/hydroxypyruvate/2-ketogluconate reductase: SB85_05790.
* L-erythro-4-Hydroxyglutamate <=> L-1-Pyrroline-3-hydroxy-5-carboxylate. L-1-Pyrroline-3-hydroxy-5-carboxylate + NAD+ + 2 H2O <=> L-erythro-4-Hydroxyglutamate + NADH + H+ (R04444, EC 1.2.1.88). Catalysed by RHH-type transcriptional regulator, proline utilization regulon repressor / proline dehydrogenase / delta 1-pyrroline-5-carboxylate dehydrogenase: SB85_15070.
* L-erythro-4-Hydroxyglutamate <=> L-1-Pyrroline-3-hydroxy-5-carboxylate. L-1-Pyrroline-3-hydroxy-5-carboxylate + NADP+ + 2 H2O <=> L-erythro-4-Hydroxyglutamate + NADPH + H+ (R04445, EC 1.2.1.88). Catalysed by RHH-type transcriptional regulator, proline utilization regulon repressor / proline dehydrogenase / delta 1-pyrroline-5-carboxylate dehydrogenase: SB85_15070.
* L-erythro-4-Hydroxyglutamate <=> L-4-Hydroxyglutamate semialdehyde. L-erythro-4-Hydroxyglutamate + NADH + H+ <=> L-4-Hydroxyglutamate semialdehyde + NAD+ + H2O (R05051, EC 1.2.1.88). Catalysed by RHH-type transcriptional regulator, proline utilization regulon repressor / proline dehydrogenase / delta 1-pyrroline-5-carboxylate dehydrogenase: SB85_15070.
* Pyridoxine <=> Pyridoxine phosphate. ATP + Pyridoxine <=> ADP + Pyridoxine phosphate (R01909, EC 2.7.1.35). Catalysed by pyridoxine kinase: SB85_03575.
* Hydroxypyruvate <=> 2-Hydroxy-3-oxopropanoate (R01394, EC 5.3.1.22). Catalysed by hydroxypyruvate isomerase: SB85_19185.
* Glycine <=> L-Threonine. L-Threonine <=> Glycine + Acetaldehyde (R00751, EC 4.1.2.48). Catalysed by threonine aldolase: SB85_11200.
* L-Threonine <=> L-2-Amino-3-oxobutanoic acid. L-Threonine + NAD+ <=> L-2-Amino-3-oxobutanoic acid + NADH + H+ (R01465, EC 1.1.1.103). Catalysed by threonine 3-dehydrogenase: SB85_07880.
* Pyruvate <=> (S)-Lactate. (S)-Lactate + 2 Ferricytochrome c <=> Pyruvate + 2 Ferrocytochrome c + 2 H+ (R00196, EC 1.1.2.3). Catalysed by L-lactate dehydrogenase (cytochrome): lldD (SB85_12790).
* Acetate <=> Acetyl adenylate. ATP + Acetate <=> Diphosphate + Acetyl adenylate (R00316, EC 6.2.1.1). Catalysed by acetyl-CoA synthetase: SB85_12445.
* Acetyl adenylate <=> Acetyl-CoA. Acetyl adenylate + CoA <=> AMP + Acetyl-CoA (R00236, EC 6.2.1.1). Catalysed by acetyl-CoA synthetase: SB85_12445.
* Acetaldehyde <=> Acetate. Acetaldehyde + NAD+ + H2O <=> Acetate + NADH + H+ (R00710, EC 1.2.1.3). Catalysed by aldehyde dehydrogenase (NAD+): SB85_04985.
* Acetaldehyde <=> Acetate. Acetaldehyde + NADP+ + H2O <=> Acetate + NADPH + H+ (R00711, EC 1.2.1.-). Catalysed by aldehyde dehydrogenase: SB85_12750.
* Pyruvate <=> Acetyl-CoA. Pyruvate + CoA + NAD+ <=> Acetyl-CoA + CO2 + NADH + H+ (R00209, EC 1.2.1.104). Catalysed by dihydrolipoyl dehydrogenase: SB85_03530, SB85_10055.
* Pyruvate <=> L-Cysteine. L-Cysteine + H2O <=> Hydrogen sulfide + Pyruvate + Ammonia (R00782, EC 4.4.1.1, 4.4.1.28). Catalysed by cystathionine gamma-lyase: SB85_09750; L-cysteine desulfidase: SB85_09855.
* L-Cystine <=> Thiocysteine. L-Cystine + H2O <=> Pyruvate + Ammonia + Thiocysteine (R02408, EC 4.4.1.1). Catalysed by cystathionine gamma-lyase: SB85_09750.
* D-Alanine <=> D-Alanyl-D-alanine. ATP + 2 D-Alanine <=> ADP + Orthophosphate + D-Alanyl-D-alanine (R01150, EC 6.3.2.4). Catalysed by D-alanine-D-alanine ligase: SB85_09035.
* Pyruvate <=> Mercaptopyruvate. Mercaptopyruvate + Thioredoxin <=> Hydrogen sulfide + Pyruvate + Thioredoxin disulfide (R03105, EC 2.8.1.2). Catalysed by thiosulfate/3-mercaptopyruvate sulfurtransferase: SB85_04805.
* L-Cysteine <=> D-Cysteine (R00903, EC 5.1.1.10). Catalysed by amino-acid racemase: SB85_01135.
* Pyruvate <=> Acetate. Pyruvate + Ubiquinone + H2O <=> Acetate + Ubiquinol + CO2 (R03145, EC 1.2.5.1). Catalysed by pyruvate dehydrogenase (quinone): SB85_16335.
* Phosphoenolpyruvate <=> Pyruvate. Nucleoside triphosphate + Pyruvate <=> NDP + Phosphoenolpyruvate (R02320, EC 2.7.1.40). Catalysed by pyruvate kinase: SB85_17945.
* 2-Oxoglutarate <=> Succinyl-CoA. 2-Oxoglutarate + CoA + NAD+ <=> Succinyl-CoA + CO2 + NADH + H+ (R08549, EC 1.2.1.105). Catalysed by 2-oxoglutarate dehydrogenase E1 component: sucA; dihydrolipoyl dehydrogenase: SB85_03530, SB85_10055; 2-oxoglutarate dehydrogenase E2 component (dihydrolipoamide succinyltransferase): SB85_03525.
* L-Glutamine <=> D-Glutamine (R00579, EC 5.1.1.10). Catalysed by amino-acid racemase: SB85_01135.
* 5'-Methylthioadenosine <=> 5'-S-Methyl-5'-thioinosine. 5'-Methylthioadenosine + H2O <=> 5'-S-Methyl-5'-thioinosine + Ammonia (R09660, EC 3.5.4.31). Catalysed by 5-methylthioadenosine/S-adenosylhomocysteine deaminase: SB85_18675.
* 5'-S-Methyl-5'-thioinosine <=> S-Methyl-5-thio-D-ribose 1-phosphate. 5'-S-Methyl-5'-thioinosine + Orthophosphate <=> Hypoxanthine + S-Methyl-5-thio-D-ribose 1-phosphate (R09668, EC 2.4.2.44). Catalysed by 5'-methylthioinosine phosphorylase: SB85_06500.
* Succinate semialdehyde <=> 2,4-Dihydroxyhept-2-enedioate. Succinate semialdehyde + Pyruvate <=> 2,4-Dihydroxyhept-2-enedioate (R01647, EC 4.1.2.52). Catalysed by 4-hydroxy-2-oxoheptanedioate aldolase: SB85_00175.
* 2-Methylprop-2-enoyl-CoA <=> (S)-3-Hydroxyisobutyryl-CoA. 2-Methylprop-2-enoyl-CoA + H2O <=> (S)-3-Hydroxyisobutyryl-CoA (R04224, EC 4.2.1.17). Catalysed by 3-hydroxyacyl-CoA dehydrogenase / enoyl-CoA hydratase / 3-hydroxybutyryl-CoA epimerase: SB85_06585.
* (S)-3-Hydroxyisobutyrate <=> (S)-Methylmalonate semialdehyde. (S)-3-Hydroxyisobutyrate + NAD+ <=> (S)-Methylmalonate semialdehyde + NADH + H+ (R05066, EC 1.1.1.31). Catalysed by 3-hydroxyisobutyrate dehydrogenase: SB85_12460.
* (S)-Methylmalonate semialdehyde <=> Propanoyl-CoA. (S)-Methylmalonate semialdehyde + CoA + NAD+ <=> Propanoyl-CoA + CO2 + NADH + H+ (R00935, EC 1.2.1.27). Catalysed by malonate-semialdehyde dehydrogenase (acetylating) / methylmalonate-semialdehyde dehydrogenase: SB85_12480.
* (S)-Methylmalonate semialdehyde <=> Methylmalonate. (S)-Methylmalonate semialdehyde + NAD+ + H2O <=> Methylmalonate + NADH + H+ (R03869, EC 1.2.1.3). Catalysed by aldehyde dehydrogenase (NAD+): SB85_04985.
* (S)-Methylmalonate semialdehyde <=> L-3-Aminoisobutanoate. L-Alanine + (S)-Methylmalonate semialdehyde <=> Pyruvate + L-3-Aminoisobutanoate (R04187, EC 2.6.1.18). Catalysed by beta-alanine--pyruvate transaminase: SB85_04735.
* (S)-Methylmalonate semialdehyde <=> L-3-Aminoisobutanoate. L-3-Aminoisobutanoate + 2-Oxoglutarate <=> (S)-Methylmalonate semialdehyde + L-Glutamate (R04188, EC 2.6.1.22). Catalysed by 4-aminobutyrate aminotransferase / (S)-3-amino-2-methylpropionate transaminase / 5-aminovalerate transaminase: SB85_20200.
* 2-Methylpropanoyl-CoA <=> [Dihydrolipoyllysine-residue (2-methylpropanoyl)transferase] S-(2-methylpropanoyl)dihydrolipoyllysine. 2-Methylpropanoyl-CoA + Enzyme N6-(dihydrolipoyl)lysine <=> CoA + [Dihydrolipoyllysine-residue (2-methylpropanoyl)transferase] S-(2-methylpropanoyl)dihydrolipoyllysine (R02662, EC 2.3.1.168). Catalysed by 2-oxoisovalerate dehydrogenase E2 component (dihydrolipoyl transacylase): SB85_15705.
* (9Z,12Z,15Z)-Octadecatrienoic acid <=> Phosphatidylcholine. Phosphatidylcholine + H2O <=> 1-Acyl-sn-glycero-3-phosphocholine + (9Z,12Z,15Z)-Octadecatrienoic acid (R07859, EC 3.1.1.4). Catalysed by phospholipase A1/A2: SB85_03775.
* (9Z,12Z,15Z)-Octadecatrienoic acid <=> Phosphatidylcholine. Phosphatidylcholine + H2O <=> 2-Acyl-sn-glycero-3-phosphocholine + (9Z,12Z,15Z)-Octadecatrienoic acid (R07860, EC 3.1.1.32). Catalysed by phospholipase A1/A2: SB85_03775.
* D-Phenylalanine <=> Phenylpyruvate. D-Phenylalanine + H2O + Quinone <=> Phenylpyruvate + Ammonia + Hydroquinone (R01374, EC 1.4.5.1). Catalysed by D-amino-acid dehydrogenase: SB85_10230.
* Phenylpyruvate <=> 2-Hydroxyphenylacetate. Phenylpyruvate + Oxygen <=> 2-Hydroxyphenylacetate + CO2 (R01372, EC 1.13.11.27). Catalysed by 4-hydroxyphenylpyruvate dioxygenase: SB85_15750.
* 3-Fumarylpyruvate <=> Fumarate + Pyruvate. 3-Fumarylpyruvate + H2O <=> Fumarate + Pyruvate (R01085, EC 3.7.1.20). Catalysed by fumarylpyruvate hydrolase: SB85_18140.
* Mandelonitrile <=> Prunasin. Prunasin + H2O <=> Mandelonitrile + D-Glucose (R02558, EC 3.2.1.21). Catalysed by beta-glucosidase: SB85_00695, SB85_01095, SB85_03900, SB85_15190, SB85_15265.
* Prunasin <=> Amygdalin. Prunasin + D-Glucose <=> Amygdalin + H2O (R02985, EC 3.2.1.21). Catalysed by beta-glucosidase: SB85_00695, SB85_01095, SB85_03900, SB85_15190, SB85_15265.
* Quercetin <=> Isoquercitrin. Isoquercitrin + H2O <=> Quercetin + beta-D-Glucose (R13065, EC 3.2.1.21). Catalysed by beta-glucosidase: SB85_00695, SB85_01095, SB85_03900, SB85_15190, SB85_15265.
* Feruloyl-CoA <=> 4-Hydroxy-3-methoxyphenyl-beta-hydroxypropanoyl-CoA. Feruloyl-CoA + H2O <=> 4-Hydroxy-3-methoxyphenyl-beta-hydroxypropanoyl-CoA (R05772, EC 4.1.2.61). Catalysed by feruloyl-CoA hydratase/lyase: SB85_14030.
* 4-Hydroxy-3-methoxyphenyl-beta-hydroxypropanoyl-CoA <=> 4-Hydroxy-3-methoxy-benzaldehyde. 4-Hydroxy-3-methoxyphenyl-beta-hydroxypropanoyl-CoA <=> 4-Hydroxy-3-methoxy-benzaldehyde + Acetyl-CoA (R05773, EC 4.1.2.61). Catalysed by feruloyl-CoA hydratase/lyase: SB85_14030.
* Ferulate <=> Feruloyl-CoA. Ferulate + CoA + ATP <=> Feruloyl-CoA + Products of ATP breakdown (R05744, EC 6.2.1.34). Catalysed by trans-feruloyl-CoA synthase: SB85_14035.
* Itaconate <=> Itaconyl-CoA. ATP + Itaconate + CoA <=> ADP + Orthophosphate + Itaconyl-CoA (R02404, EC 6.2.1.5). Catalysed by succinyl-CoA synthetase alpha subunit: SB85_18260; succinyl-CoA synthetase beta subunit: sucC.
* D-Fructose 6-phosphate <=> D-Fructose 1,6-bisphosphate. Diphosphate + D-Fructose 6-phosphate <=> Orthophosphate + D-Fructose 1,6-bisphosphate (R00764, EC 2.7.1.90). Catalysed by ATP-dependent phosphofructokinase / diphosphate-dependent phosphofructokinase: SB85_17420.
* GTP <=> GMP. GTP + H2O <=> GMP + Diphosphate (R00426, EC 3.6.1.9). Catalysed by nucleoside triphosphate diphosphatase: SB85_00750.
* GTP <=> Guanosine 3'-diphosphate 5'-triphosphate. ATP + GTP <=> AMP + Guanosine 3'-diphosphate 5'-triphosphate (R00429, EC 2.7.6.5). Catalysed by GTP pyrophosphokinase: relA (SB85_00430); GTP diphosphokinase / guanosine-3',5'-bis(diphosphate) 3'-diphosphatase: SB85_17660.
* Guanosine 3'-diphosphate 5'-triphosphate <=> Guanosine 3',5'-bis(diphosphate). Guanosine 3'-diphosphate 5'-triphosphate + H2O <=> Guanosine 3',5'-bis(diphosphate) + Orthophosphate (R03409, EC 3.6.1.11, 3.6.1.40). Catalysed by exopolyphosphatase / guanosine-5'-triphosphate,3'-diphosphate pyrophosphatase: SB85_07810.
* Guanosine 3',5'-bis(diphosphate) <=> GDP. Guanosine 3',5'-bis(diphosphate) + H2O <=> GDP + Diphosphate (R00336, EC 3.1.7.2). Catalysed by GTP diphosphokinase / guanosine-3',5'-bis(diphosphate) 3'-diphosphatase: SB85_17660.
* GDP <=> GTP. GTP + Pyruvate <=> GDP + Phosphoenolpyruvate (R00430, EC 2.7.1.40). Catalysed by pyruvate kinase: SB85_17945.
* GTP <=> 3',5'-Cyclic GMP. GTP <=> 3',5'-Cyclic GMP + Diphosphate (R00434, EC 4.6.1.1). Catalysed by adenylate cyclase: SB85_06520.
* Guanine <=> GMP. GMP + Diphosphate <=> Guanine + 5-Phospho-alpha-D-ribose 1-diphosphate (R01229, EC 2.4.2.8). Catalysed by hypoxanthine phosphoribosyltransferase: SB85_06505.
* Xanthine <=> Xanthosine 5'-phosphate. Xanthosine 5'-phosphate + Diphosphate <=> Xanthine + 5-Phospho-alpha-D-ribose 1-diphosphate (R02142, EC 2.4.2.8). Catalysed by hypoxanthine phosphoribosyltransferase: SB85_06505.
* Xanthosine 5'-phosphate <=> Xanthosine. Xanthosine 5'-phosphate + H2O <=> Xanthosine + Orthophosphate (R02719, EC 3.1.3.5). Catalysed by 5'-nucleotidase: SB85_03345; 5'/3'-nucleotidase: SB85_19925.
* dGTP <=> dGMP. dGTP + H2O <=> dGMP + Diphosphate (R01855, EC 3.6.1.-). Catalysed by XTP/dITP diphosphohydrolase: SB85_17580.
* Deoxyguanosine <=> dGMP. dGMP + H2O <=> Deoxyguanosine + Orthophosphate (R01968, EC 3.1.3.5). Catalysed by 5'-nucleotidase: SB85_03345; 5'/3'-nucleotidase: SB85_19925.
* Dihydrofolate <=> Folate. Dihydrofolate + NAD+ <=> Folate + NADH + H+ (R02235, EC 1.5.1.3). Catalysed by dihydrofolate reductase: SB85_08725.
* Folate <=> Tetrahydrofolate. Tetrahydrofolate + 2 NAD+ <=> Folate + 2 NADH + 2 H+ (R00937, EC 1.5.1.3). Catalysed by dihydrofolate reductase: SB85_08725.
* Tetrahydrofolate <=> 10-Formyltetrahydrofolate. 10-Formyltetrahydrofolate + H2O <=> Formate + Tetrahydrofolate (R00944, EC 3.5.1.10). Catalysed by formyltetrahydrofolate deformylase: SB85_11530.
* Folinic acid <=> 5,10-Methenyltetrahydrofolate. ATP + Folinic acid + H+ <=> ADP + Orthophosphate + 5,10-Methenyltetrahydrofolate (R02301, EC 6.3.3.2). Catalysed by 5-formyltetrahydrofolate cyclo-ligase: SB85_17525.
* Tetrahydrofolate <=> 10-Formyltetrahydrofolate. L-Methionyl-tRNA + 10-Formyltetrahydrofolate <=> Tetrahydrofolate + N-Formylmethionyl-tRNA (R03940, EC 2.1.2.9). Catalysed by methionyl-tRNA formyltransferase: SB85_16010.
* Tetrahydrofolate <=> 5,10-Methenyltetrahydrofolate. 5'-Phosphoribosylglycinamide + 5,10-Methenyltetrahydrofolate + H2O <=> 5'-Phosphoribosyl-N-formylglycinamide + Tetrahydrofolate (R04326, EC 2.1.2.2). Catalysed by phosphoribosylglycinamide formyltransferase 1: SB85_19405.
* Folate <=> Tetrahydrofolate. Tetrahydrofolate + 2 NADP+ <=> Folate + 2 NADPH + 2 H+ (R00940, EC 1.5.1.3). Catalysed by dihydrofolate reductase: SB85_08725.
* Dihydrofolate <=> Folate. Dihydrofolate + NADP+ <=> Folate + NADPH + H+ (R02236, EC 1.5.1.3). Catalysed by dihydrofolate reductase: SB85_08725.
* L-Methionine <=> Methanethiol. O-Acetyl-L-homoserine + Methanethiol <=> L-Methionine + Acetate (R00651, EC 2.5.1.49). Catalysed by O-acetylhomoserine (thiol)-lyase: SB85_00120.
* Thiosulfate <=> Sulfite. Thiosulfate + Cyanide ion <=> Sulfite + Thiocyanate (R01931, EC 2.8.1.1). Catalysed by thiosulfate/3-mercaptopyruvate sulfurtransferase: SB85_04805.
* P1,P4-Bis(5'-adenosyl)tetraphosphate <=> ADP. P1,P4-Bis(5'-adenosyl)tetraphosphate + H2O <=> 2 ADP (R00125, EC 3.6.1.41). Catalysed by bis(5'-nucleosyl)-tetraphosphatase (symmetrical): SB85_08720.
* AMP <=> Adenine. AMP + H2O <=> Adenine + D-Ribose 5-phosphate (R00182, EC 3.2.2.4). Catalysed by pyrimidine/purine-5'-nucleotide nucleosidase: SB85_04445.
* AMP <=> Adenosine. ATP + Adenosine <=> ADP + AMP (R00185, EC 2.7.1.20). Catalysed by adenosine kinase: SB85_16630.
* Adenosine <=> Adenine. Adenosine + Orthophosphate <=> Adenine + alpha-D-Ribose 1-phosphate (R01561, EC 2.4.2.1). Catalysed by purine-nucleoside/S-methyl-5'-thioadenosine phosphorylase / adenosine deaminase: SB85_00030.
* AMP <=> Adenine. AMP + Diphosphate <=> Adenine + 5-Phospho-alpha-D-ribose 1-diphosphate (R00190, EC 2.4.2.7). Catalysed by adenine phosphoribosyltransferase: SB85_03935.
* ATP <=> AMP. ATP + H2O <=> AMP + Diphosphate (R00087, EC 3.6.1.9). Catalysed by nucleoside triphosphate diphosphatase: SB85_00750.
* ATP <=> 3',5'-Cyclic AMP. ATP <=> 3',5'-Cyclic AMP + Diphosphate (R00089, EC 4.6.1.1). Catalysed by adenylate cyclase: SB85_06520.
* dATP <=> dADP. dATP + Pyruvate <=> dADP + Phosphoenolpyruvate (R01138, EC 2.7.1.40). Catalysed by pyruvate kinase: SB85_17945.
* dADP <=> dAMP. ATP + dAMP <=> ADP + dADP (R01547, EC 2.7.4.3). Catalysed by adenylate kinase: SB85_17425.
* dAMP <=> Deoxyadenosine. dAMP + H2O <=> Deoxyadenosine + Orthophosphate (R02088, EC 3.1.3.5). Catalysed by 5'-nucleotidase: SB85_03345; 5'/3'-nucleotidase: SB85_19925.
* L-Methionine <=> L-Methionine S-oxide. L-Methionine + Thioredoxin disulfide + H2O <=> L-Methionine S-oxide + Thioredoxin (R02025, EC 1.8.4.14). Catalysed by L-methionine (R)-S-oxide reductase: SB85_09810.
* Cob(I)yrinate a,c diamide <=> Adenosyl cobyrinate a,c diamide. Cob(I)yrinate a,c diamide + ATP <=> Adenosyl cobyrinate a,c diamide + Triphosphate (R05220, EC 2.5.1.17). Catalysed by cob(I)alamin adenosyltransferase: SB85_08685.
* 1-(5'-Phosphoribosyl)-5-amino-4-imidazolecarboxamide <=> 5-Amino-4-imidazolecarboxyamide. 1-(5'-Phosphoribosyl)-5-amino-4-imidazolecarboxamide + Diphosphate <=> 5-Amino-4-imidazolecarboxyamide + 5-Phospho-alpha-D-ribose 1-diphosphate (R04378, EC 2.4.2.7). Catalysed by adenine phosphoribosyltransferase: SB85_03935.
* IMP <=> Hypoxanthine. IMP + Diphosphate <=> Hypoxanthine + 5-Phospho-alpha-D-ribose 1-diphosphate (R01132, EC 2.4.2.8). Catalysed by hypoxanthine phosphoribosyltransferase: SB85_06505.
* Dimethylallyl diphosphate <=> tRNA containing 6-isopentenyladenosine. Dimethylallyl diphosphate + tRNA adenine <=> Diphosphate + tRNA containing 6-isopentenyladenosine (R01122, EC 2.5.1.75). Catalysed by tRNA dimethylallyltransferase: SB85_19880.
* 3-Methyl-2-oxobutanoic acid <=> L-Valine. L-Valine + Pyruvate <=> 3-Methyl-2-oxobutanoic acid + L-Alanine (R01215, EC 2.6.1.66). Catalysed by alanine-synthesizing transaminase: SB85_17090.
* 3-Methyl-2-oxobutanoic acid <=> L-Valine. L-Valine + H2O + NAD+ <=> 3-Methyl-2-oxobutanoic acid + Ammonia + NADH + H+ (R01434, EC 1.4.1.9). Catalysed by leucine dehydrogenase: SB85_06425.
* 3-Methyl-2-oxobutanoic acid <=> [Dihydrolipoyllysine-residue (2-methylpropanoyl)transferase] S-(2-methylpropanoyl)dihydrolipoyllysine. 3-Methyl-2-oxobutanoic acid + Enzyme N6-(lipoyl)lysine <=> [Dihydrolipoyllysine-residue (2-methylpropanoyl)transferase] S-(2-methylpropanoyl)dihydrolipoyllysine + CO2 (R01701, EC 1.2.4.4). Catalysed by 2-oxoisovalerate dehydrogenase E1 component subunit alpha: SB85_15720; 2-oxoisovalerate dehydrogenase E1 component subunit beta: SB85_15715.
* 2-Oxobutanoate <=> 2-(alpha-Hydroxypropyl)thiamine diphosphate. 2-Oxobutanoate + Thiamin diphosphate <=> 2-(alpha-Hydroxypropyl)thiamine diphosphate + CO2 (R10996, EC 1.2.4.4). Catalysed by 2-oxoisovalerate dehydrogenase E1 component subunit alpha: SB85_15720; 2-oxoisovalerate dehydrogenase E1 component subunit beta: SB85_15715.
* 2-(alpha-Hydroxypropyl)thiamine diphosphate <=> Enzyme N6-(S-propyldihydrolipoyl)lysine. 2-(alpha-Hydroxypropyl)thiamine diphosphate + Enzyme N6-(lipoyl)lysine <=> Enzyme N6-(S-propyldihydrolipoyl)lysine + Thiamin diphosphate (R10997, EC 1.2.4.4). Catalysed by 2-oxoisovalerate dehydrogenase E1 component subunit alpha: SB85_15720; 2-oxoisovalerate dehydrogenase E1 component subunit beta: SB85_15715.
* (S)-3-Methyl-2-oxopentanoic acid <=> L-Isoleucine. L-Isoleucine + NAD+ + H2O <=> (S)-3-Methyl-2-oxopentanoic acid + Ammonia + NADH + H+ (R02196, EC 1.4.1.9). Catalysed by leucine dehydrogenase: SB85_06425.
* (S)-3-Methyl-2-oxopentanoic acid <=> [Dihydrolipoyllysine-residue (2-methylpropanoyl)transferase] S-(2-methylbutanoyl)dihydrolipoyllysine. (S)-3-Methyl-2-oxopentanoic acid + Enzyme N6-(lipoyl)lysine <=> [Dihydrolipoyllysine-residue (2-methylpropanoyl)transferase] S-(2-methylbutanoyl)dihydrolipoyllysine + CO2 (R04225, EC 1.2.4.4). Catalysed by 2-oxoisovalerate dehydrogenase E1 component subunit alpha: SB85_15720; 2-oxoisovalerate dehydrogenase E1 component subunit beta: SB85_15715.
* (S)-2-Methylbutanoyl-CoA <=> [Dihydrolipoyllysine-residue (2-methylpropanoyl)transferase] S-(2-methylbutanoyl)dihydrolipoyllysine. (S)-2-Methylbutanoyl-CoA + Enzyme N6-(dihydrolipoyl)lysine <=> CoA + [Dihydrolipoyllysine-residue (2-methylpropanoyl)transferase] S-(2-methylbutanoyl)dihydrolipoyllysine (R03174, EC 2.3.1.168). Catalysed by 2-oxoisovalerate dehydrogenase E2 component (dihydrolipoyl transacylase): SB85_15705.
* alpha-D-Glucose <=> D-Fructose (R00878, EC 5.3.1.5). Catalysed by xylose isomerase: SB85_01040, SB85_15260.
* D-Fructose <=> D-Fructose 6-phosphate. ATP + D-Fructose <=> ADP + D-Fructose 6-phosphate (R00760, EC 2.7.1.4). Catalysed by fructokinase: SB85_15675.
* D-Fructose 1-phosphate <=> Glycerone phosphate. D-Fructose 1-phosphate <=> Glycerone phosphate + D-Glyceraldehyde (R02568, EC 4.1.2.13). Catalysed by fructose-bisphosphate aldolase, class I: SB85_17955.
* D-Fructose 1-phosphate <=> D-Fructose 1,6-bisphosphate. ATP + D-Fructose 1-phosphate <=> ADP + D-Fructose 1,6-bisphosphate (R13203, EC 2.7.1.56). Catalysed by 1-phosphofructokinase: SB85_20115.
* D-Mannose <=> D-Mannose 6-phosphate. Protein N(pi)-phospho-L-histidine + D-Mannose <=> Protein histidine + D-Mannose 6-phosphate (R02630, EC 2.7.1.191). Catalysed by mannose PTS system EIIA component: SB85_19485.
* D-Fructose <=> D-Fructose 1-phosphate. Protein N(pi)-phospho-L-histidine + D-Fructose <=> Protein histidine + D-Fructose 1-phosphate (R03232, EC 2.7.1.202). Catalysed by fructose PTS system EIIBC or EIIC component: SB85_20120.
* beta-D-Glucose <=> beta-D-Glucose 6-phosphate. ATP + beta-D-Glucose <=> ADP + beta-D-Glucose 6-phosphate (R01600, EC 2.7.1.2). Catalysed by glucokinase: SB85_00725, SB85_18315.
* CTP <=> CMP. CTP + H2O <=> CMP + Diphosphate (R00515, EC 3.6.1.9, 3.6.1.-). Catalysed by nucleoside triphosphate diphosphatase: SB85_00750; nucleoside triphosphate pyrophosphatase: SB85_06060.
* CMP <=> Cytosine. CMP + H2O <=> Cytosine + D-Ribose 5-phosphate (R00510, EC 3.2.2.10). Catalysed by pyrimidine/purine-5'-nucleotide nucleosidase: SB85_04445.
* CMP <=> Cytidine. CMP + H2O <=> Cytidine + Orthophosphate (R00511, EC 3.1.3.5, 3.1.3.-). Catalysed by 5'-nucleotidase: SB85_03345; 5'/3'-nucleotidase: SB85_19925; pyrimidine 5'-nucleotidase: SB85_12425.
* Uracil <=> Cytosine. Cytosine + H2O <=> Uracil + Ammonia (R00974, EC 3.5.4.1). Catalysed by cytosine/creatinine deaminase: SB85_16555.
* dCTP <=> dUTP. dCTP + H2O <=> dUTP + Ammonia (R02325, EC 3.5.4.13). Catalysed by dCTP deaminase: dcd (SB85_05885).
* dUDP <=> dUMP. ATP + dUMP <=> ADP + dUDP (R02098, EC 2.7.4.9). Catalysed by dTMP kinase: SB85_07495.
* L-Serine <=> D-Serine (R00589, EC 5.1.1.10). Catalysed by amino-acid racemase: SB85_01135.
* L-Serine <=> Dehydroalanine. L-Serine <=> Dehydroalanine + H2O (R00590, EC 4.3.1.17). Catalysed by L-serine dehydratase: SB85_00910.
* L-Serine <=> L-Cysteine. L-Serine + Hydrogen sulfide <=> L-Cysteine + H2O (R00891, EC 4.2.1.22). Catalysed by cystathionine beta-synthase: SB85_09755.
* L-Serine <=> 5,10-Methylenetetrahydromethanopterin. L-Serine + 5,6,7,8-Tetrahydromethanopterin <=> 5,10-Methylenetetrahydromethanopterin + Glycine + H2O (R09099, EC 2.1.2.1). Catalysed by glycine hydroxymethyltransferase: glyA.
* N-Acetyl-D-glucosamine <=> N-Acetyl-alpha-D-glucosamine 1-phosphate. N-Acetyl-D-glucosamine + ATP <=> N-Acetyl-alpha-D-glucosamine 1-phosphate + ADP (R08968, EC 2.7.1.162, 2.7.1.-). Catalysed by N-acetylmuramate 1-kinase: SB85_19365.
* Chitobiose <=> N-Acetyl-D-glucosamine. Chitobiose + H2O <=> 2 N-Acetyl-D-glucosamine (R00022, EC 3.2.1.52). Catalysed by beta-N-acetylhexosaminidase: SB85_06510; hexosaminidase: SB85_00705.
* Uroporphyrinogen I <=> Coproporphyrinogen I. Uroporphyrinogen I <=> Coproporphyrinogen I + 4 CO2 (R04972, EC 4.1.1.37). Catalysed by uroporphyrinogen decarboxylase: hemE.
* Heme <=> Heme O. Heme + H2O + trans,trans-Farnesyl diphosphate <=> Heme O + Diphosphate (R07411, EC 2.5.1.141). Catalysed by heme o synthase: SB85_15120.
* Heme O <=> Heme A. Heme O + H2O + 2 Acceptor <=> Heme A + 2 Reduced acceptor (R07412, EC 1.17.99.9). Catalysed by heme a synthase: SB85_15115.
* L-Proline <=> Hydroxyproline. L-Proline + 2-Oxoglutarate + Oxygen <=> Hydroxyproline + Succinate + CO2 (R01252, EC 1.14.11.2). Catalysed by prolyl 4-hydroxylase: SB85_12490.
* Hydroxyproline <=> L-1-Pyrroline-3-hydroxy-5-carboxylate. Hydroxyproline + NAD+ <=> L-1-Pyrroline-3-hydroxy-5-carboxylate + NADH + H+ (R03291, EC 1.5.1.2). Catalysed by pyrroline-5-carboxylate reductase: SB85_19645.
* Hydroxyproline <=> L-1-Pyrroline-3-hydroxy-5-carboxylate. Hydroxyproline + NADP+ <=> L-1-Pyrroline-3-hydroxy-5-carboxylate + NADPH + H+ (R03293, EC 1.5.1.2). Catalysed by pyrroline-5-carboxylate reductase: SB85_19645.
* alpha-D-Ribose 1-phosphate <=> D-Ribose 5-phosphate (R01057, EC 5.4.2.2). Catalysed by phosphomannomutase / phosphoglucomutase: SB85_09625, SB85_14950.
* UMP <=> UTP. UTP + H2O <=> UMP + Diphosphate (R00662, EC 3.6.1.9, 3.6.1.-). Catalysed by nucleoside triphosphate diphosphatase: SB85_00750; nucleoside triphosphate pyrophosphatase: SB85_06060; UTP pyrophosphatase: SB85_06360.
* UMP <=> Uridine. UMP + H2O <=> Uridine + Orthophosphate (R00963, EC 3.1.3.5, 3.1.3.-). Catalysed by 5'-nucleotidase: SB85_03345; 5'/3'-nucleotidase: SB85_19925; pyrimidine 5'-nucleotidase: SB85_12425.
* UMP <=> Uracil. UMP + Diphosphate <=> Uracil + 5-Phospho-alpha-D-ribose 1-diphosphate (R00966, EC 2.4.2.9). Catalysed by uracil phosphoribosyltransferase: SB85_05315.
* UMP <=> Uracil. UMP + H2O <=> Uracil + D-Ribose 5-phosphate (R12955, EC 3.2.2.10). Catalysed by pyrimidine/purine-5'-nucleotide nucleosidase: SB85_04445.
* Riboflavin <=> FMN. FMN + H2O <=> Riboflavin + Orthophosphate (R00548, EC 3.1.3.102, 3.1.3.2). Catalysed by 4-phytase / acid phosphatase: SB85_06825, SB85_08885, SB85_15620; acid phosphatase (class A): SB85_13110; FMN hydrolase / 5-amino-6-(5-phospho-D-ribitylamino)uracil phosphatase: SB85_15390.
* Thiamin diphosphate <=> Thiamin monophosphate. Thiamin diphosphate + H2O <=> Thiamin monophosphate + Orthophosphate (R00615, EC 3.6.1.-). Catalysed by ribosome biogenesis GTPase / thiamine phosphate phosphatase: SB85_17095.
* Thiamin diphosphate <=> Thiamin triphosphate. Thiamin diphosphate + ADP <=> Thiamin triphosphate + AMP (R11319, EC 2.7.4.3). Catalysed by adenylate kinase: SB85_17425.
* 1-Phosphatidyl-D-myo-inositol <=> Inositol 1-phosphate. 1-Phosphatidyl-D-myo-inositol + H2O <=> Inositol 1-phosphate + 1,2-Diacyl-sn-glycerol (R03332, EC 3.1.4.3). Catalysed by phospholipase C: SB85_00235, SB85_18195.
* Inositol 1-phosphate <=> myo-Inositol. Inositol 1-phosphate + H2O <=> myo-Inositol + Orthophosphate (R01185, EC 3.1.3.25). Catalysed by myo-inositol-1(or 4)-monophosphatase: SB85_18715.
* Menaquinone <=> Menaquinol. Menaquinone + H+ + NADH <=> Menaquinol + NAD+ (R02964, EC 1.6.5.2). Catalysed by NAD(P)H dehydrogenase (quinone): SB85_10595; NAD(P)H dehydrogenase (quinone): SB85_08395, SB85_10350; NAD(P)H dehydrogenase (quinone): SB85_12545.
* 4-Hydroxybenzoate <=> 4-Hydroxybenzaldehyde. 4-Hydroxybenzaldehyde + NAD+ + H2O <=> 4-Hydroxybenzoate + NADH + H+ (R01293, EC 1.2.1.28). Catalysed by benzaldehyde dehydrogenase (NAD): SB85_10130, SB85_14065.
* 4-Hydroxybenzoate <=> 3,4-Dihydroxybenzoate. 4-Hydroxybenzoate + Oxygen + NADPH + H+ <=> 3,4-Dihydroxybenzoate + NADP+ + H2O (R01298, EC 1.14.13.2). Catalysed by p-hydroxybenzoate 3-monooxygenase: SB85_14075.
* 2-Polyprenyl-6-methoxyphenol <=> 2-Polyprenyl-6-methoxy-1,4-benzoquinone. 2-Polyprenyl-6-methoxyphenol + Oxygen <=> 2-Polyprenyl-6-methoxy-1,4-benzoquinone + H2O (R08773, EC 1.14.13.-). Catalysed by 2-octaprenyl-6-methoxyphenol hydroxylase: SB85_08675.

Name of this pathway: Metabolic pathways - Xanthomonas sacchari
KEGG pathway xsa01100
